SRR9206360.asm1 (Gibbons-Lab/2021_microbiome_course_data): Metabolite Repair
Organism: an organism or community that the file does not name
8 reactions and 2 genes.
The model file names no subsystems; reactions are grouped by the subsystem or pathway that their identifiers have in BiGG, VMH, KEGG or MetaCyc, so a group may be only a fragment of its pathway.

1. NADH hydratase
   H2O + NADH → (R)-NADHX  (cytosol)
   Genes: k141_77_28 (can also be spontaneous)

2. NADHX epimerase
   Adenosine 5'-(3-{5-[(2S)-5-carbamoyl-2-hydroxy-3,4-dihydropyridin-1-yl]-5-deoxy-?-D-ribofuranosyl} dihydrogen diphosphate) ⇌ (R)-NADHX  (cytosol)
   Genes: k141_49_62

3. NADH hydratase
   H2O + NADH → Adenosine 5'-(3-{5-[(2S)-5-carbamoyl-2-hydroxy-3,4-dihydropyridin-1-yl]-5-deoxy-?-D-ribofuranosyl} dihydrogen diphosphate)  (cytosol)
   Genes: k141_77_28 (can also be spontaneous)

4. NADHX dehydratase
   ADP + Adenosine 5'-(3-{5-[(2S)-5-carbamoyl-2-hydroxy-3,4-dihydropyridin-1-yl]-5-deoxy-?-D-ribofuranosyl} dihydrogen diphosphate) → AMP + H+ + NADH + Phosphate  (cytosol)
   Genes: k141_49_62

5. NADPH hydratase
   H2O + NADPH → (R)-NADPHX  (cytosol)
   Genes: k141_77_28 (can also be spontaneous)

6. NADPHX epimerase
   (R)-NADPHX ⇌ (S)-NADPHX  (cytosol)
   Genes: k141_49_62

7. NADPHX dehydratase
   ADP + (S)-NADPHX → AMP + H+ + NADPH + Phosphate  (cytosol)
   Genes: k141_49_62

8. NADPH hydratase
   H2O + NADPH → (S)-NADPHX  (cytosol)
   Genes: k141_77_28 (can also be spontaneous)